Cardiolipin Biosynthesis CL(18:1(11Z)/18:2(9Z,12Z)/20:4(5Z,8Z,11Z,14Z)/18:1(11Z)) (SMP0094167, PW095188)

Organism: Rattus norvegicus
Category: Metabolic

Reactions and transport
1. NADH + Dihydroxyacetone phosphate + Hydrogen Ion => NAD + Glycerol 3-phosphate; catalysed by Glycerol-3-phosphate dehydrogenase [NAD(+)], cytoplasmic (Gpd1l)
2. Glycerol 3-phosphate + cis-Vaccenoyl-CoA => Coenzyme A + LPA(18:1(11Z)/0:0); catalysed by Glycerol-3-phosphate acyltransferase 2, mitochondrial (Gpat2)
3. Linoleoyl-CoA + LPA(18:1(11Z)/0:0) => Coenzyme A + PA(18:1(11Z)/18:2(9Z,12Z)); catalysed by 1-acylglycerol-3-phosphate O-acyltransferase 1
4. Transport: PA(18:1(11Z)/18:2(9Z,12Z)) [Mitochondrial Outer Membrane] => PA(18:1(11Z)/18:2(9Z,12Z)) [Mitochondrial Inner Membrane]
5. PA(18:1(11Z)/18:2(9Z,12Z)) + Cytidine triphosphate => CDP-DG(18:1(11Z)/18:2(9Z,12Z)) + Pyrophosphate; catalysed by Phosphatidate cytidylyltransferase (Cds2); EC 2.7.7.41
6. CDP-DG(18:1(11Z)/18:2(9Z,12Z)) + Glycerol 3-phosphate => Cytidine monophosphate + PGP(18:1(11Z)/18:2(9Z,12Z)); catalysed by CDP-diacylglycerol--glycerol-3-phosphate 3-phosphatidyltransferase (Pgs1); EC 2.7.8.5
7. PGP(18:1(11Z)/18:2(9Z,12Z)) + Water => PG(18:1(11Z)/18:2(9Z,12Z)) + Phosphate; catalysed by Phosphatidylglycerophosphatase and protein-tyrosine phosphatase 1 (Ptpmt1)
8. CDP-DG(20:4(5Z,8Z,11Z,14Z)/18:1(11Z)) + PG(18:1(11Z)/18:2(9Z,12Z)) => Cytidine monophosphate + CL(18:1(11Z)/18:2(9Z,12Z)/20:4(5Z,8Z,11Z,14Z)/18:1(11Z)); catalysed by Cardiolipin synthase (CMP-forming) (Crls1)

Linked pathways
Glycolysis via Dihydroxyacetone phosphate

Proteins
Phosphatidate cytidylyltransferase (Cds2, G3V8W2); Phosphatidylglycerophosphatase and protein-tyrosine phosphatase 1 (Ptpmt1, G3V7B6); CDP-diacylglycerol--glycerol-3-phosphate 3-phosphatidyltransferase (Pgs1, D4A5W8); Cardiolipin synthase (CMP-forming) (Crls1, Q5U2V5); Glycerol-3-phosphate dehydrogenase [NAD(+)] (Gpd1l, D3ZAP9); Glycerol-3-phosphate acyltransferase 2, mitochondrial (Gpat2, D3ZI76); 1-acylglycerol-3-phosphate O-acyltransferase 1

Metabolites
CDP-DG(18:1(11Z)/18:2(9Z,12Z)); CDP-DG(20:4(5Z,8Z,11Z,14Z)/18:1(11Z)); CL(18:1(11Z)/18:2(9Z,12Z)/20:4(5Z,8Z,11Z,14Z)/18:1(11Z)); Coenzyme A; Cytidine monophosphate; Cytidine triphosphate; Dihydroxyacetone phosphate; Glycerol 3-phosphate; Hydrogen Ion; LPA(18:1(11Z)/0:0); Linoleoyl-CoA; NAD; NADH; PA(18:1(11Z)/18:2(9Z,12Z)); PG(18:1(11Z)/18:2(9Z,12Z)); PGP(18:1(11Z)/18:2(9Z,12Z)); Phosphate; Pyrophosphate; Water; cis-Vaccenoyl-CoA

Summary
Cardiolipin (CL) is an important component of the inner mitochondrial membrane where it constitutes about 20% of the total lipid composition. It is essential for the optimal function of numerous enzymes that are involved in mitochondrial energy metabolism (Wikipedia). Cardiolipin biosynthesis occurs mainly in the mitochondria, but there also exists an alternative synthesis route for CDP-diacylglycerol that takes place in the endoplasmic reticulum. This second route may supplement this pathway. All membrane-localized enzymes are coloured dark green in the image. First, dihydroxyacetone phosphate (or glycerone phosphate) from glycolysis is used by the cytosolic enzyme glycerol-3-phosphate dehydrogenase [NAD(+)] to synthesize sn-glycerol 3-phosphate. Second, the mitochondrial outer membrane enzyme glycerol-3-phosphate acyltransferase esterifies an acyl-group to the sn-1 position of sn-glycerol 3-phosphate to form 1-acyl-sn-glycerol 3-phosphate (lysophosphatidic acid or LPA). Third, the enzyme 1-acyl-sn-glycerol-3-phosphate acyltransferase converts LPA into phosphatidic acid (PA or 1,2-diacyl-sn-glycerol 3-phosphate) by esterifying an acyl-group to the sn-2 position of the glycerol backbone. PA is then transferred to the inner mitochondrial membrane to continue cardiolipin synthesis. Fourth, magnesium-dependent phosphatidate cytidylyltransferase catalyzes the conversion of PA into CDP-diacylglycerol. Fifth, CDP-diacylglycerol--glycerol-3-phosphate 3-phosphatidyltransferase synthesizes phosphatidylglycerophosphate (PGP). Sixth, phosphatidylglycerophosphatase and protein-tyrosine phosphatase dephosphorylates PGP to form phosphatidylglycerol (PG). Last, cardiolipin synthase catalyzes the synthesis of cardiolipin by transferring a phosphatidyl group from a second CDP-diacylglycerol to PG. It requires a divalent metal cation cofactor.